Taurine and hypotaurine metabolism in Prochlorococcus marinus (strain MIT 9215)
Subsystem of Path2Models BMID000000141298, a genome-scale metabolic model of Prochlorococcus marinus (strain MIT 9215). It holds 2 reactions and 2 genes.
The model assigns no subsystems; reactions are grouped by the KEGG pathway of their KEGG reaction, so a group may be only a fragment of its pathway. Arrows are two-way because the pipeline did not curate directions.

- H2O + NAD(+) + L-glutamate ⇌ H(+) + NADH(2-) + NH4(+) + 2-oxoglutarate in the intracellular. L-glutamate:NAD+ oxidoreductase (deaminating) (EC 1.4.1.2, 1.4.1.3, 1.4.1.4), encoded by P9215_07591. KEGG R00243.
- H2O + L-alanine zwitterion + NAD(+) ⇌ H(+) + NADH(2-) + NH4(+) + pyruvate in the intracellular. L-Alanine:NAD+ oxidoreductase (deaminating) (EC 1.4.1.1), encoded by P9215_09711. KEGG R00396.

Genes: P9215_07591, P9215_09711